Path2Models BMID000000141640: Sulfur metabolism
Organism: Serratia symbiotica str. 'Cinara cedri'
11 reactions and 9 genes.
The model assigns no subsystems; reactions are grouped by the KEGG pathway of their KEGG reaction, so a group may be only a fragment of its pathway. Arrows are two-way because the pipeline did not curate directions.

reaction | equation | compartment | EC | gene rule | PMID
MNXR30965_i: O3-acetyl-L-serine:hydrogen-sulfide 2-amino-2-carboxyethyltransferase | acetate + L-cysteine zwitterion <=> O-acetyl-L-serine zwitterion + hydrogen sulfide | intracellular | 2.5.1.47, 2.5.1.49, 2.5.1.65, 4.2.99.8 | SCc_313 | -
MNXR4808_i: acetyl-CoA:L-serine O-acetyltransferase | CoA + O-acetyl-L-serine zwitterion <=> acetyl-CoA(4-) + L-serine | intracellular | 2.3.1.30 | SCc_037 | -
MNXR32737_i: hydrogen-sulfide:NADP+ oxidoreductase | 3 H2O + 3 NADP(+) + hydrogen sulfide <=> 3 H(+) + 3 NADPH + HSO(3)(-) | intracellular | 1.8.1.2, 1.8.2.2 | SCc_154 or SCc_155 | -
MNXR4102_i: adenosine 3',5'-bisphosphate,sulfite:oxidized-thioredoxin oxidoreductase (3'-phosphoadenosine-5'-phosphosulfate -forming) | H(+) + thioredoxin disulfide + adenosine 3',5'-bisphosphate + HSO(3)(-) <=> thioredoxin + 3'-phosphoadenosine-5'-phosphosulfate | intracellular | 1.8.4.8 | SCc_156 | -
MNXR513_i: ATP:adenylylsulfate 3'-phosphotransferase | H(+) + 3'-phosphoadenosine-5'-phosphosulfate + ADP <=> adenosine 5'-phosphosulfate + ATP | intracellular | 2.7.1.25 | SCc_160 or SCc_094 | -
MNXR4764_i: ATP:sulfate adenylyltransferase | H(+) + ATP + sulfate <=> diphosphate(3-) + adenosine 5'-phosphosulfate | intracellular | 2.7.7.4 | SCc_158 or SCc_159 | -
MNXR966_i: 3'-Phospho-5'-adenylyl sulfate 3'-phosphohydrolase | H2O + 3'-phosphoadenosine-5'-phosphosulfate <=> adenosine 5'-phosphosulfate + phosphate | intracellular | 3.1.3.7 | SCc_094 or SCc_160 | -
MNXR4859_i: ADP:sulfate adenylyltransferase | H(+) + sulfate + ADP <=> adenosine 5'-phosphosulfate + phosphate | intracellular | 2.7.7.5 | SCc_158 or SCc_159 | -
MNXR5457_i: Adenylylsulfate sulfohydrolase | H2O + adenosine 5'-phosphosulfate <=> 2 H(+) + AMP + sulfate | intracellular | 3.6.2.1 | SCc_158 or SCc_159 | -
MNXR56739_i: Hydrogen-sulfide:ferredoxin oxidoreductase | 8 H(+) + 3 reduced ferredoxin + HSO(3)(-) <=> 3 oxidized ferredoxin + 3 H2O + hydrogen sulfide | intracellular | 1.8.7.1 | SCc_154 or SCc_155 | -
MNXR56720_i: hydrogen-sulfide:acceptor oxidoreductase | 3 H2O + hydrogen sulfide + an oxidized electron acceptor <=> 6 H(+) + AH2 + HSO(3)(-) | intracellular | 1.8.99.1 | SCc_154 or SCc_155 | -